Organism: Saccharomyces cerevisiae
Category: Metabolite Pathway / Metabolic

Reactions and transport
1. Hydrogen Ion + Glycerone phosphate + NADPH => NADP + Glycerol 3-phosphate
2. (2E)-Hexadecenoyl-CoA + Glycerol 3-phosphate => Coenzyme A + 1-palmitoylglycerol 3-phosphate; catalyst: Glycerol-3-phosphate O-acyltransferase (GPT2, SCT1)
3. Palmityl-CoA + 1-palmitoylglycerol 3-phosphate => Coenzyme A + PA(10:0/12:0); catalyst: oleoyl-CoA: lysophosphatidate acyltransferase (LOA1, ALE1, TGL4, SLC1, TGL5)
4. Transport: PA(10:0/12:0) [Endoplasmic Reticulum] => PA(10:0/12:0) [Mitochondrial Outer Membrane]; transporter: ERMES COMPLEX (MMM1, MDM12, MDM10, MDM34)
5. Transport: PA(10:0/12:0) [Mitochondrial Outer Membrane] => PA(10:0/12:0) [Inner Membrane]; transporter: Ups1/Mdm35p heterodimer (UPS1, MDM35)
6. PA(10:0/12:0) + Cytidine triphosphate + Hydrogen Ion => CDP-DG(10:0/12:0) + Pyrophosphate; catalyst: Phosphatidate cytidylyltransferase (CDS1, TAM41); EC 2.7.7.41
7. CDP-DG(10:0/12:0) + Glycerol 3-phosphate => Cytidine monophosphate + PGP(16:0/16:0) + Hydrogen Ion; catalyst: CDP-diacylglycerol--glycerol-3-phosphate 3-phosphatidyltransferase (PGS1); EC 2.7.8.5
8. Water + PGP(16:0/16:0) => PG(16:0/16:0) + Phosphate; catalyst: Phosphatidylglycerophosphatase GEP4, mitochondrial (GEP4); EC 3.1.3.27
9. PG(16:0/16:0) + CDP-DG(15:0/29:0) => Cytidine monophosphate + Hydrogen Ion + CL(10:0/12:0/15:0/29:0); catalyst: Cardiolipin synthase (CMP-forming) (CRD1); EC 2.7.8.41
10. CL(10:0/12:0/15:0/29:0) => CL(10:0/12:0/15:0/29:0) (the change is not specified)
11. CL(10:0/12:0/15:0/29:0) => 1-MLCL(0:0/12:0/15:0/29:0); catalyst: lipase Cldp1 (CENPK1137D_3078)
12. 1-MLCL(0:0/12:0/15:0/29:0) => 2-MLCL(12:0/15:0/29:0/0:0)
13. 2-MLCL(12:0/15:0/29:0/0:0) => 2-MLCL(12:0/15:0/29:0/0:0) (the change is not specified)
14. 2-MLCL(12:0/15:0/29:0/0:0) => CL(10:0/12:0/15:0/29:0); catalyst: transacylase Taz1p (CENPK1137D_1833)

Proteins
Glycerol-3-phosphate O-acyltransferase 2 (GPT2, P36148); Glycerol-3-phosphate O-acyltransferase 1 (SCT1, P32784); acyl-CoA:lyso-phospholipid acyltransferase (ALE1, Q08548); Probable 1-acyl-sn-glycerol-3-phosphate acyltransferase (SLC1, P33333); Lipase 4 (TGL4, P36165); Lysophosphatidic acid:oleoyl-CoA acyltransferase 1 (LOA1, Q06508); Lipase 5 (TGL5, Q12043); CDP-diacylglycerol--glycerol-3-phosphate 3-phosphatidyltransferase (PGS1, P25578); Phosphatidate cytidylyltransferase, mitochondrial (TAM41, P53230); Phosphatidylglycerophosphatase GEP4, mitochondrial (GEP4, P38812); Protein UPS1, mitochondrial (UPS1, Q05776); Mitochondrial distribution and morphology protein 34 (MDM34, P53083); Phosphatidate cytidylyltransferase (CDS1, P38221); Mitochondrial distribution and morphology protein 35 (MDM35, O60200); Maintenance of mitochondrial morphology protein 1 (MMM1, P41800); Mitochondrial distribution and morphology protein 10 (MDM10, P18409); Mitochondrial distribution and morphology protein 12 (MDM12, Q92328); Cardiolipin synthase (CMP-forming) (CRD1, Q07560); lipase Cldp1 (CENPK1137D_3078, N1P9W4); transacylase Taz1p (CENPK1137D_1833, N1NWI7)

Metabolites
(2E)-Hexadecenoyl-CoA; 1-MLCL(0:0/12:0/15:0/29:0); 1-palmitoylglycerol 3-phosphate; 2-MLCL(12:0/15:0/29:0/0:0); CDP-DG(10:0/12:0); CDP-DG(15:0/29:0); CL(10:0/12:0/15:0/29:0); Coenzyme A; Cytidine monophosphate; Cytidine triphosphate; Glycerol 3-phosphate; Glycerone phosphate; Hydrogen Ion; NADP; NADPH; PA(10:0/12:0); PG(16:0/16:0); PGP(16:0/16:0); Palmityl-CoA; Phosphate; Pyrophosphate; Water

Summary
The biosynthesis of cardiolipin (CL) begins in the endoplasmic reticulum. Glycerone phosphate interacts with an NADPH resulting in the release of NADP and glycerol 3-phosphate. Glycerol 3-phosphate reacts with glycerol-3-phosphate O-acyltransferase resulting in the release of 1-acyl-sn-glycerol 3-phosphate (lysophosphatidic acid or LysoPA). The resulting compound reacts with an acyl-CoA via lysophosphatidate acyltransferase, resulting in the release of a phosphatidic acid (PA or 1,2-diacyl-sn-glycerol 3-phosphate). Phosphatidic acid is transported to the mitochondrial outer membrane. Once in, it gets transported into the mitochondrial inner membrane. The phosphatidic acid reacts with cytidine triphosphate through a phosphatidate cytidyltransferase resulting in the release of a CDP-diacylglycerol (CDP-DG). The resulting compound reacts with a glycerol 3-phosphate through a CDP-diacylglycerol-glycerol-3-phosphate 3-phosphatidyltransferase resulting in the release of cytidine monophosphate and phosphatidylglycerophosphate (PGP). PGP reacts with phosphatidylglycerophosphatase GEP4 resulting in the release of phosphatidylglycerol (PG). PG reacts with a CDP-DG through a cardiolipin synthase resulting in the release of CL and cytidine monophosphate. Cardiolipin remodelling begins with the removal of an acyl chain to form 1-monolysocardiolipin (1-MLCL) via the lipase Cld1p. This is followed by the enzyme Taz1p transferring an acyl chain from a phospholipid (e.g. phosphatidylcholine) to reform cardiolipin.

References
PMID 8196651, PMID 7961476, PMID 15210723, PMID 7476212, PMID 8789261, PMID 9169874, PMID 11544256, PMID 8196765, PMID 24374639, PMID 7608137, PMID 1332308, PMID 8972579, PMID 8203164

Pathway: Cardiolipin Biosynthesis CL(10:0/12:0/15:0/29:0) (SMP0002990, PW003788)